One subsystem of KBase model GCF_000007905.1, a genome-scale metabolic model of Helicobacter hepaticus ATCC 51449: 7 reactions and 9 genes.
The model file names no subsystems; reactions are grouped by the subsystem or pathway that their identifiers have in BiGG, VMH, KEGG or MetaCyc, so a group may be only a fragment of its pathway.

1. Biotin synthase, EC 2.8.1.6
   S-Adenosyl-L-methionine + S + Dethiobiotin -> L-Methionine + H+ + BIOT + 5'-Deoxyadenosine  (cytosol)
   Genes: HH_RS08360

2. Biotin sulfoxide reductase
   NADH + H+ + d-biotin d-sulfoxide <-> H2O + NAD + BIOT  (cytosol)
   Genes: HH_RS04675

3. 2C-methyl-D-erythritol 2,4 cyclodiphosphate dehydratase
   NADH + H+ + 2-C-methyl-D-erythritol2-4-cyclodiphosphate -> H2O + NAD + 1-Hydroxy-2-methyl-2-butenyl 4-diphosphate  (cytosol)
   Genes: HH_RS03960

4. thiazole phosphate synthesis
   ATP + L-Tyrosine + L-Cysteine + 1-deoxy-D-xylulose5-phosphate -> H2O + CO2 + PPi + AMP + L-Alanine + 2 H+ + 4-Methyl-5--2-phosphoethyl-thiazole + 4-Hydroxy-benzylalcohol  (cytosol)
   Genes: HH_RS08395 and HH_RS08940 and HH_RS08155 and HH_RS07675 and HH_RS03425 and HH_RS02800

5. S-adenosylmethione:2-demethylmenaquinone methyltransferase
   S-Adenosyl-L-methionine + 2-Demethylmenaquinone 8 -> S-Adenosyl-homocysteine + H+ + Menaquinone 8  (cytosol)

6. protoporphyrinogen oxidase (anaerobic), EC 1.3.3.4
   3 Fumarate + ProtoporphyrinogenIX -> 3 Succinate + Protoporphyrin  (cytosol)

7. 4-amino-2-methyl-5-phosphomethylpyrimidine synthetase
   H2O + NAD + AIR -> NADH + 2 Formate + 4 H+ + 4-Amino-5-phosphomethyl-2-methylpyrimidine  (cytosol)

Genes: HH_RS08360, HH_RS03960, HH_RS08395, HH_RS08940, HH_RS08155, HH_RS07675, HH_RS03425, HH_RS02800, HH_RS04675

Subsystem: Cofactor and Prosthetic Group Biosynthesis